# Biosynthesis of amino acids - Lactococcus taiwanensis
KEGG pathway lti01230
Organism: Lactococcus taiwanensis (Prokaryotes > Bacteria > Bacilli > Lactococcus)
Projected from a reference pathway through KEGG orthologs, so not all of it need apply to this organism.
Class: Pathway map

Histidine biosynthesis, PRPP => histidine (module M00026, complete in this genome)
1) 5-Phospho-alpha-D-ribose 1-diphosphate => 1-(5-Phospho-D-ribosyl)-ATP. 1-(5-Phospho-D-ribosyl)-ATP + Diphosphate <=> ATP + 5-Phospho-alpha-D-ribose 1-diphosphate (R01071, EC 2.4.2.17). Catalysed by ATP phosphoribosyltransferase: JW886_05825; ATP phosphoribosyltransferase regulatory subunit: JW886_05820.
2) 1-(5-Phospho-D-ribosyl)-ATP => Phosphoribosyl-AMP. 1-(5-Phospho-D-ribosyl)-ATP + H2O <=> Phosphoribosyl-AMP + Diphosphate (R04035, EC 3.6.1.31). Catalysed by phosphoribosyl-AMP cyclohydrolase / phosphoribosyl-ATP pyrophosphohydrolase: JW886_05855.
3) Phosphoribosyl-AMP => 5-(5-Phospho-D-ribosylaminoformimino)-1-(5-phosphoribosyl)-imidazole-4-carboxamide. Phosphoribosyl-AMP + H2O <=> 5-(5-Phospho-D-ribosylaminoformimino)-1-(5-phosphoribosyl)-imidazole-4-carboxamide (R04037, EC 3.5.4.19). Catalysed by phosphoribosyl-AMP cyclohydrolase / phosphoribosyl-ATP pyrophosphohydrolase: JW886_05855.
4) 5-(5-Phospho-D-ribosylaminoformimino)-1-(5-phosphoribosyl)-imidazole-4-carboxamide <=> N-(5'-Phospho-D-1'-ribulosylformimino)-5-amino-1-(5''-phospho-D-ribosyl)-4-imidazolecarboxamide (R04640, EC 5.3.1.16). Catalysed by phosphoribosylformimino-5-aminoimidazole carboxamide ribotide isomerase: hisA (JW886_05845).
5) N-(5'-Phospho-D-1'-ribulosylformimino)-5-amino-1-(5''-phospho-D-ribosyl)-4-imidazolecarboxamide => D-erythro-1-(Imidazol-4-yl)glycerol 3-phosphate. N-(5'-Phospho-D-1'-ribulosylformimino)-5-amino-1-(5''-phospho-D-ribosyl)-4-imidazolecarboxamide + L-Glutamine <=> D-erythro-1-(Imidazol-4-yl)glycerol 3-phosphate + 1-(5'-Phosphoribosyl)-5-amino-4-imidazolecarboxamide + L-Glutamate (R04558, EC 4.3.2.10). Catalysed by imidazole glycerol-phosphate synthase subunit HisF: hisF (JW886_05850); imidazole glycerol-phosphate synthase subunit HisH: hisH (JW886_05840).
6) D-erythro-1-(Imidazol-4-yl)glycerol 3-phosphate => 3-(Imidazol-4-yl)-2-oxopropyl phosphate. D-erythro-1-(Imidazol-4-yl)glycerol 3-phosphate <=> 3-(Imidazol-4-yl)-2-oxopropyl phosphate + H2O (R03457, EC 4.2.1.19). Catalysed by imidazoleglycerol-phosphate dehydratase: hisB (JW886_05835).
7) 3-(Imidazol-4-yl)-2-oxopropyl phosphate => L-Histidinol phosphate. L-Histidinol phosphate + 2-Oxoglutarate <=> 3-(Imidazol-4-yl)-2-oxopropyl phosphate + L-Glutamate (R03243, EC 2.6.1.9). Catalysed by histidinol-phosphate aminotransferase: JW886_05815.
8) L-Histidinol phosphate => L-Histidinol. L-Histidinol phosphate + H2O <=> L-Histidinol + Orthophosphate (R03013, EC 3.1.3.15). Catalysed by histidinol-phosphatase (PHP family): JW886_05860.
9) L-Histidinol => L-Histidinal. L-Histidinol + NAD+ <=> L-Histidinal + NADH + H+ (R03012, EC 1.1.1.23). Catalysed by histidinol dehydrogenase: hisD (JW886_05830).
10) L-Histidinal => L-Histidine. L-Histidinal + H2O + NAD+ <=> L-Histidine + NADH + H+ (R01163, EC 1.1.1.23). Catalysed by histidinol dehydrogenase: hisD.

Tryptophan biosynthesis, chorismate => tryptophan (module M00023, complete in this genome)
1) Chorismate => Anthranilate. Chorismate + Ammonia <=> Anthranilate + Pyruvate + H2O (R00985, EC 4.1.3.27). Catalysed by anthranilate synthase component I: trpE (JW886_06630); anthranilate synthase component II: JW886_06625. Alternatively: Chorismate + L-Glutamine <=> Anthranilate + Pyruvate + L-Glutamate (R00986, EC 4.1.3.27). Catalysed by anthranilate synthase component I: trpE; anthranilate synthase component II: JW886_06625.
2) Anthranilate => N-(5-Phospho-D-ribosyl)anthranilate. N-(5-Phospho-D-ribosyl)anthranilate + Diphosphate <=> Anthranilate + 5-Phospho-alpha-D-ribose 1-diphosphate (R01073, EC 2.4.2.18). Catalysed by anthranilate phosphoribosyltransferase: trpD (JW886_06620).
3) N-(5-Phospho-D-ribosyl)anthranilate <=> 1-(2-Carboxyphenylamino)-1-deoxy-D-ribulose 5-phosphate (R03509, EC 5.3.1.24). Catalysed by phosphoribosylanthranilate isomerase: JW886_06610.
4) 1-(2-Carboxyphenylamino)-1-deoxy-D-ribulose 5-phosphate => Indoleglycerol phosphate. 1-(2-Carboxyphenylamino)-1-deoxy-D-ribulose 5-phosphate <=> Indoleglycerol phosphate + CO2 + H2O (R03508, EC 4.1.1.48). Catalysed by indole-3-glycerol phosphate synthase: trpC (JW886_06615).
5) Indoleglycerol phosphate => L-Tryptophan. L-Serine + Indoleglycerol phosphate <=> L-Tryptophan + D-Glyceraldehyde 3-phosphate + H2O (R02722, EC 4.2.1.20). Catalysed by tryptophan synthase alpha chain: JW886_06595; tryptophan synthase beta chain: trpB (JW886_06600).

Glycolysis, core module involving three-carbon compounds (module M00002, complete in this genome)
1) Glycerone phosphate <=> D-Glyceraldehyde 3-phosphate. D-Glyceraldehyde 3-phosphate <=> Glycerone phosphate (R01015, EC 5.3.1.1). Catalysed by triosephosphate isomerase (TIM): JW886_05560.
2) D-Glyceraldehyde 3-phosphate <=> 3-Phospho-D-glyceroyl phosphate. D-Glyceraldehyde 3-phosphate + Orthophosphate + NAD+ <=> 3-Phospho-D-glyceroyl phosphate + NADH + H+ (R01061, EC 1.2.1.12). Catalysed by glyceraldehyde 3-phosphate dehydrogenase (phosphorylating): gap (JW886_00885), gap (JW886_03350).
3) 3-Phospho-D-glyceroyl phosphate <=> 3-Phospho-D-glycerate. ATP + 3-Phospho-D-glycerate <=> ADP + 3-Phospho-D-glyceroyl phosphate (R01512, EC 2.7.2.3). Catalysed by phosphoglycerate kinase: JW886_02145.
4) 3-Phospho-D-glycerate <=> 2-Phospho-D-glycerate. 2-Phospho-D-glycerate <=> 3-Phospho-D-glycerate (R01518, EC 5.4.2.11). Catalysed by 2,3-bisphosphoglycerate-dependent phosphoglycerate mutase: JW886_02625, JW886_08080.
5) 2-Phospho-D-glycerate <=> Phosphoenolpyruvate. 2-Phospho-D-glycerate <=> Phosphoenolpyruvate + H2O (R00658, EC 4.2.1.11). Catalysed by enolase 1/2/3: eno (JW886_03735).
6) Phosphoenolpyruvate => Pyruvate. ATP + Pyruvate <=> ADP + Phosphoenolpyruvate (R00200, EC 2.7.1.40). Catalysed by pyruvate kinase: pyk (JW886_06300).

Threonine biosynthesis, aspartate => homoserine => threonine (module M00018, complete in this genome)
1) L-Aspartate => 4-Phospho-L-aspartate. ATP + L-Aspartate <=> ADP + 4-Phospho-L-aspartate (R00480, EC 2.7.2.4). Catalysed by aspartate kinase: JW886_04145.
2) 4-Phospho-L-aspartate => L-Aspartate 4-semialdehyde. L-Aspartate 4-semialdehyde + Orthophosphate + NADP+ <=> 4-Phospho-L-aspartate + NADPH + H+ (R02291, EC 1.2.1.11). Catalysed by aspartate-semialdehyde dehydrogenase: JW886_07400.
3) L-Aspartate 4-semialdehyde => L-Homoserine. L-Homoserine + NAD+ <=> L-Aspartate 4-semialdehyde + NADH + H+ (R01773, EC 1.1.1.3). Catalysed by homoserine dehydrogenase: JW886_05675. Alternatively: L-Homoserine + NADP+ <=> L-Aspartate 4-semialdehyde + NADPH + H+ (R01775, EC 1.1.1.3). Catalysed by homoserine dehydrogenase: JW886_05675.
4) L-Homoserine => O-Phospho-L-homoserine. ATP + L-Homoserine <=> ADP + O-Phospho-L-homoserine (R01771, EC 2.7.1.39). Catalysed by homoserine kinase: JW886_05680.
5) O-Phospho-L-homoserine => L-Threonine. O-Phospho-L-homoserine + H2O <=> L-Threonine + Orthophosphate (R01466, EC 4.2.3.1). Catalysed by threonine synthase: JW886_00280.

Serine biosynthesis, glycerate-3P => serine (module M00020, complete in this genome)
1) 3-Phospho-D-glycerate <=> 3-Phosphonooxypyruvate. 3-Phospho-D-glycerate + NAD+ <=> 3-Phosphonooxypyruvate + NADH + H+ (R01513, EC 1.1.1.95). Catalysed by D-3-phosphoglycerate dehydrogenase / 2-oxoglutarate reductase: JW886_03530.
2) 3-Phosphonooxypyruvate <=> O-Phospho-L-serine. O-Phospho-L-serine + 2-Oxoglutarate <=> 3-Phosphonooxypyruvate + L-Glutamate (R04173, EC 2.6.1.52). Catalysed by phosphoserine aminotransferase: serC (JW886_03525).
3) O-Phospho-L-serine => L-Serine. O-Phospho-L-serine + H2O <=> L-Serine + Orthophosphate (R00582, EC 3.1.3.3). Catalysed by phosphoserine phosphatase: serB (JW886_03535).

Proline biosynthesis, glutamate => proline (module M00015, complete in this genome)
1) L-Glutamate => L-Glutamyl 5-phosphate. ATP + L-Glutamate <=> ADP + L-Glutamyl 5-phosphate (R00239, EC 2.7.2.11). Catalysed by glutamate 5-kinase: proB (JW886_07310).
2) L-Glutamyl 5-phosphate => L-Glutamate 5-semialdehyde. L-Glutamate 5-semialdehyde + Orthophosphate + NADP+ <=> L-Glutamyl 5-phosphate + NADPH + H+ (R03313, EC 1.2.1.41). Catalysed by glutamate-5-semialdehyde dehydrogenase: JW886_07305.
3) L-Glutamate 5-semialdehyde => (S)-1-Pyrroline-5-carboxylate. L-Glutamate 5-semialdehyde <=> (S)-1-Pyrroline-5-carboxylate + H2O (R03314). Non-enzymatic.
4) (S)-1-Pyrroline-5-carboxylate => L-Proline. L-Proline + NADP+ <=> (S)-1-Pyrroline-5-carboxylate + NADPH + H+ (R01251, EC 1.5.1.2). Catalysed by pyrroline-5-carboxylate reductase: JW886_08865.

Arginine biosynthesis, ornithine => arginine (module M00844, complete in this genome)
1) Carbamoyl phosphate + L-Ornithine => L-Citrulline. Carbamoyl phosphate + L-Ornithine <=> Orthophosphate + L-Citrulline (R01398, EC 2.1.3.3). Catalysed by ornithine carbamoyltransferase: argF (JW886_09535).
2) L-Citrulline + L-Aspartate => N-(L-Arginino)succinate. ATP + L-Citrulline + L-Aspartate <=> AMP + Diphosphate + N-(L-Arginino)succinate (R01954, EC 6.3.4.5). Catalysed by argininosuccinate synthase: JW886_01600.
3) N-(L-Arginino)succinate => L-Arginine + Fumarate. N-(L-Arginino)succinate <=> Fumarate + L-Arginine (R01086, EC 4.3.2.1). Catalysed by argininosuccinate lyase: argH (JW886_01605).

Cysteine biosynthesis, serine => cysteine (module M00021, complete in this genome)
1) L-Serine => O-Acetyl-L-serine. L-Serine + Acetyl-CoA <=> O-Acetyl-L-serine + CoA (R00586, EC 2.3.1.30). Catalysed by serine O-acetyltransferase: cysE (JW886_08720).
2) O-Acetyl-L-serine + Hydrogen sulfide => L-Cysteine. O-Acetyl-L-serine + Hydrogen sulfide <=> L-Cysteine + Acetate (R00897, EC 2.5.1.47). Catalysed by cysteine synthase: cysK (JW886_03180), cysK (JW886_04345).

Lysine biosynthesis, acetyl-DAP pathway, aspartate => lysine (module M00525, partly present)
1) L-Aspartate => 4-Phospho-L-aspartate. Reaction R00480 (JW886_04145), as in step 1 of module M00018.
2) 4-Phospho-L-aspartate => L-Aspartate 4-semialdehyde. Reaction R02291 (JW886_07400), as in step 2 of module M00018.
3) L-Aspartate 4-semialdehyde => (2S,4S)-4-Hydroxy-2,3,4,5-tetrahydrodipicolinate. L-Aspartate 4-semialdehyde + Pyruvate <=> (2S,4S)-4-Hydroxy-2,3,4,5-tetrahydrodipicolinate + H2O (R10147, EC 4.3.3.7). Catalysed by 4-hydroxy-tetrahydrodipicolinate synthase: dapA (JW886_07385).
4) (2S,4S)-4-Hydroxy-2,3,4,5-tetrahydrodipicolinate => 2,3,4,5-Tetrahydrodipicolinate. 2,3,4,5-Tetrahydrodipicolinate + NAD+ + H2O <=> (2S,4S)-4-Hydroxy-2,3,4,5-tetrahydrodipicolinate + NADH + H+ (R04198, EC 1.17.1.8). Catalysed by 4-hydroxy-tetrahydrodipicolinate reductase: JW886_07070. Alternatively: 2,3,4,5-Tetrahydrodipicolinate + NADP+ + H2O <=> (2S,4S)-4-Hydroxy-2,3,4,5-tetrahydrodipicolinate + NADPH + H+ (R04199, EC 1.17.1.8). Catalysed by 4-hydroxy-tetrahydrodipicolinate reductase: JW886_07070.
5) 2,3,4,5-Tetrahydrodipicolinate => N-Acetyl-L-2-amino-6-oxopimelate. Reaction R04364. No gene is listed for this step.
6) N-Acetyl-L-2-amino-6-oxopimelate => N6-Acetyl-LL-2,6-diaminoheptanedioate. N6-Acetyl-LL-2,6-diaminoheptanedioate + 2-Oxoglutarate <=> N-Acetyl-L-2-amino-6-oxopimelate + L-Glutamate (R04467, EC 2.6.1.-). Catalysed by aminotransferase: JW886_01225.
7) N6-Acetyl-LL-2,6-diaminoheptanedioate => LL-2,6-Diaminoheptanedioate. N6-Acetyl-LL-2,6-diaminoheptanedioate + H2O <=> Acetate + LL-2,6-Diaminoheptanedioate (R02733, EC 3.5.1.47). Catalysed by N-acetyldiaminopimelate deacetylase: JW886_02355.
8) LL-2,6-Diaminoheptanedioate => meso-2,6-Diaminoheptanedioate. Reaction R02735. No gene is listed for this step.
9) meso-2,6-Diaminoheptanedioate => L-Lysine. meso-2,6-Diaminoheptanedioate <=> L-Lysine + CO2 (R00451, EC 4.1.1.20). Catalysed by diaminopimelate decarboxylase: JW886_06165.

Methionine biosynthesis, aspartate => homoserine => methionine (module M00017, partly present)
1) L-Aspartate => 4-Phospho-L-aspartate. Reaction R00480 (JW886_04145), as in step 1 of module M00018.
2) 4-Phospho-L-aspartate => L-Aspartate 4-semialdehyde. Reaction R02291 (JW886_07400), as in step 2 of module M00018.
3) L-Aspartate 4-semialdehyde => L-Homoserine. Reaction R01773 (JW886_05675), as in step 3 of module M00018. Alternatively: Reaction R01775 (JW886_05675), as in step 3 of module M00018.
4) L-Homoserine => O-Succinyl-L-homoserine. Succinyl-CoA + L-Homoserine <=> CoA + O-Succinyl-L-homoserine (R01777, EC 2.3.1.46). Catalysed by homoserine O-succinyltransferase/O-acetyltransferase: JW886_09095.
5) O-Succinyl-L-homoserine => L-Cystathionine. O-Succinyl-L-homoserine + L-Cysteine <=> L-Cystathionine + Succinate (R03260, EC 2.5.1.48). Catalysed by cystathionine gamma-synthase: JW886_09090.
6) From the product of step 3: L-Homoserine => O-Phospho-L-homoserine. Reaction R01771 (JW886_05680), as in step 4 of module M00018.
7) O-Phospho-L-homoserine => L-Cystathionine. Reaction R13363. No gene is listed for this step.
8) L-Cystathionine => L-Homocysteine. L-Cystathionine + H2O <=> L-Homocysteine + Ammonia + Pyruvate (R01286, EC 4.4.1.13). Catalysed by cysteine-S-conjugate beta-lyase: JW886_04340; cysteine-S-conjugate beta-lyase: JW886_09085.
9) L-Homocysteine => L-Methionine. Reaction R00946 or R04405. No gene is listed for this step.

Shikimate pathway, phosphoenolpyruvate + erythrose-4P => chorismate (module M00022, partly present)
1) Phosphoenolpyruvate + D-Erythrose 4-phosphate => 2-Dehydro-3-deoxy-D-arabino-heptonate 7-phosphate. Phosphoenolpyruvate + D-Erythrose 4-phosphate + H2O <=> 2-Dehydro-3-deoxy-D-arabino-heptonate 7-phosphate + Orthophosphate (R01826, EC 2.5.1.54). Catalysed by 3-deoxy-7-phosphoheptulonate synthase: JW886_01480.
2) 2-Dehydro-3-deoxy-D-arabino-heptonate 7-phosphate => 3-Dehydroquinate. 2-Dehydro-3-deoxy-D-arabino-heptonate 7-phosphate <=> 3-Dehydroquinate + Orthophosphate (R03083, EC 4.2.3.4). Catalysed by 3-dehydroquinate synthase: JW886_08280.
3) 3-Dehydroquinate => 3-Dehydroshikimate. 3-Dehydroquinate <=> 3-Dehydroshikimate + H2O (R03084, EC 4.2.1.10). Catalysed by 3-dehydroquinate dehydratase I: aroD (JW886_07750).
4) 3-Dehydroshikimate => Shikimate. Reaction R02413. No gene is listed for this step.
5) Shikimate => Shikimate 3-phosphate. ATP + Shikimate <=> ADP + Shikimate 3-phosphate (R02412, EC 2.7.1.71). Catalysed by shikimate kinase: JW886_08205.
6) Shikimate 3-phosphate => 5-O-(1-Carboxyvinyl)-3-phosphoshikimate. Phosphoenolpyruvate + Shikimate 3-phosphate <=> Orthophosphate + 5-O-(1-Carboxyvinyl)-3-phosphoshikimate (R03460, EC 2.5.1.19). Catalysed by 3-phosphoshikimate 1-carboxyvinyltransferase: aroA (JW886_08210).
7) 5-O-(1-Carboxyvinyl)-3-phosphoshikimate => Chorismate. 5-O-(1-Carboxyvinyl)-3-phosphoshikimate <=> Chorismate + Orthophosphate (R01714, EC 4.2.3.5). Catalysed by chorismate synthase: aroC (JW886_08255).

Pentose phosphate pathway, non-oxidative phase, fructose-6P => ribose-5P (module M00007, partly present)
1) D-Fructose 6-phosphate + D-Glyceraldehyde 3-phosphate <=> D-Erythrose 4-phosphate + D-Xylulose 5-phosphate (R01067, EC 2.2.1.1). Catalysed by transketolase: tkt (JW886_07420).
2) D-Erythrose 4-phosphate + D-Fructose 6-phosphate <=> Sedoheptulose 7-phosphate + D-Glyceraldehyde 3-phosphate. Reaction R08575. No gene is listed for this step.
3) Sedoheptulose 7-phosphate + D-Glyceraldehyde 3-phosphate <=> D-Ribose 5-phosphate + D-Xylulose 5-phosphate (R01641, EC 2.2.1.1). Catalysed by transketolase: tkt.
4) D-Xylulose 5-phosphate <=> D-Ribulose 5-phosphate. D-Ribulose 5-phosphate <=> D-Xylulose 5-phosphate (R01529, EC 5.1.3.1). Catalysed by ribulose-phosphate 3-epimerase: JW886_09130.
5) D-Ribulose 5-phosphate <=> D-Ribose 5-phosphate. D-Ribose 5-phosphate <=> D-Ribulose 5-phosphate (R01056, EC 5.3.1.6). Catalysed by ribose 5-phosphate isomerase A: rpiA (JW886_00830).

Phenylalanine biosynthesis, chorismate => phenylpyruvate => phenylalanine (module M00024, partly present)
1) Chorismate <=> Prephenate (R01715, EC 5.4.99.5). Catalysed by chorismate mutase: JW886_00680.
2) Prephenate => Phenylpyruvate. Prephenate <=> Phenylpyruvate + H2O + CO2 (R01373, EC 4.2.1.51). Catalysed by prephenate dehydratase: pheA (JW886_08200).
3) Phenylpyruvate => L-Phenylalanine. L-Phenylalanine + 2-Oxoglutarate <=> Phenylpyruvate + L-Glutamate (R00694, EC 2.6.1.9). Catalysed by histidinol-phosphate aminotransferase: JW886_05815.

Tyrosine biosynthesis, chorismate => HPP => tyrosine (module M00025, partly present)
1) Chorismate => Prephenate. Reaction R01715 (JW886_00680), as in step 1 of module M00024.
2) Prephenate => 3-(4-Hydroxyphenyl)pyruvate. Prephenate + NAD+ <=> 3-(4-Hydroxyphenyl)pyruvate + CO2 + NADH + H+ (R01728, EC 1.3.1.12). Catalysed by prephenate dehydrogenase: JW886_08215.
3) 3-(4-Hydroxyphenyl)pyruvate => L-Tyrosine. L-Tyrosine + 2-Oxoglutarate <=> 3-(4-Hydroxyphenyl)pyruvate + L-Glutamate (R00734, EC 2.6.1.9). Catalysed by histidinol-phosphate aminotransferase: JW886_05815.

Cysteine biosynthesis, methionine => cysteine (module M00609, partly present)
1) L-Methionine => S-Adenosyl-L-methionine. Orthophosphate + Diphosphate + S-Adenosyl-L-methionine <=> ATP + L-Methionine + H2O (R00177, EC 2.5.1.6). Catalysed by S-adenosylmethionine synthetase: JW886_08950.
2) S-Adenosyl-L-methionine => S-Adenosyl-L-homocysteine. Reaction R10404. No gene is listed for this step.
3) S-Adenosyl-L-homocysteine => S-Ribosyl-L-homocysteine. S-Adenosyl-L-homocysteine + H2O <=> S-Ribosyl-L-homocysteine + Adenine (R00194, EC 3.2.2.9). Catalysed by adenosylhomocysteine nucleosidase: JW886_08845.
4) S-Ribosyl-L-homocysteine => L-Homocysteine. S-Ribosyl-L-homocysteine <=> (S)-4,5-Dihydroxypentane-2,3-dione + L-Homocysteine (R01291, EC 4.4.1.21). Catalysed by S-ribosylhomocysteine lyase: JW886_02250.
5) L-Homocysteine => L-Cystathionine. Reaction R10305. No gene is listed for this step.
6) L-Cystathionine => L-Cysteine. Reaction R01001. No gene is listed for this step.

Formaldehyde assimilation, ribulose monophosphate pathway (module M00345, partly present)
1) D-Ribulose 5-phosphate + Formaldehyde <=> D-arabino-Hex-3-ulose 6-phosphate. Reaction R05338. No gene is listed for this step.
2) D-arabino-Hex-3-ulose 6-phosphate <=> D-Fructose 6-phosphate. Reaction R05339. No gene is listed for this step.
3) D-Fructose 6-phosphate <=> D-Fructose 1,6-bisphosphate. ATP + D-Fructose 6-phosphate <=> ADP + D-Fructose 1,6-bisphosphate (R00756, EC 2.7.1.11). Catalysed by 6-phosphofructokinase 1: pfkA (JW886_06305).
4) D-Fructose 1,6-bisphosphate <=> D-Glyceraldehyde 3-phosphate. D-Fructose 1,6-bisphosphate <=> Glycerone phosphate + D-Glyceraldehyde 3-phosphate (R01068, EC 4.1.2.13). Catalysed by fructose-bisphosphate aldolase, class II: JW886_08990.

Further reactions
* Pyruvate => (S)-2-Acetolactate. (S)-2-Acetolactate + CO2 <=> 2 Pyruvate (R00226, EC 2.2.1.6). Catalysed by acetolactate synthase I/II/III large subunit: alsS (JW886_05760).
* 3-Methyl-2-oxobutanoic acid <=> L-Valine. L-Valine + 2-Oxoglutarate <=> 3-Methyl-2-oxobutanoic acid + L-Glutamate (R01214, EC 2.6.1.42). Catalysed by branched-chain amino acid aminotransferase: JW886_06170.
* 2-Oxobutanoate => (S)-2-Aceto-2-hydroxybutanoate. Pyruvate + 2-Oxobutanoate <=> (S)-2-Aceto-2-hydroxybutanoate + CO2 (R08648, EC 2.2.1.6). Catalysed by acetolactate synthase I/II/III large subunit: alsS.
* (S)-3-Methyl-2-oxopentanoic acid <=> L-Isoleucine. L-Isoleucine + 2-Oxoglutarate <=> (S)-3-Methyl-2-oxopentanoic acid + L-Glutamate (R02199, EC 2.6.1.42). Catalysed by branched-chain amino acid aminotransferase: JW886_06170.
* 2,3,4,5-Tetrahydrodipicolinate => N-Succinyl-2-L-amino-6-oxoheptanedioate. Succinyl-CoA + 2,3,4,5-Tetrahydrodipicolinate + H2O <=> CoA + N-Succinyl-2-L-amino-6-oxoheptanedioate (R04365, EC 2.3.1.117). Catalysed by 2,3,4,5-tetrahydropyridine-2,6-dicarboxylate N-succinyltransferase: dapD (JW886_02350).
* N-Acetyl-L-citrulline => L-Citrulline. N-Acetyl-L-citrulline + H2O <=> Acetate + L-Citrulline (R09107, EC 3.5.1.16). Catalysed by acetylornithine deacetylase: JW886_03375.
* N-Acetylornithine => L-Ornithine. N-Acetylornithine + H2O <=> Acetate + L-Ornithine (R00669, EC 3.5.1.16). Catalysed by acetylornithine deacetylase: JW886_03375.
* L-Arogenate => L-Phenylalanine. L-Arogenate <=> L-Phenylalanine + H2O + CO2 (R00691, EC 4.2.1.51). Catalysed by prephenate dehydratase: pheA.
* D-Ribose 5-phosphate => 5-Phospho-alpha-D-ribose 1-diphosphate. ATP + D-Ribose 5-phosphate <=> AMP + 5-Phospho-alpha-D-ribose 1-diphosphate (R01049, EC 2.7.6.1). Catalysed by ribose-phosphate pyrophosphokinase: JW886_04440, JW886_08740.
* Pyruvate => Oxaloacetate. ATP + Pyruvate + HCO3- <=> ADP + Orthophosphate + Oxaloacetate (R00344, EC 6.4.1.1). Catalysed by pyruvate carboxylase: JW886_03790.
* L-Aspartate => L-Asparagine. ATP + L-Aspartate + L-Glutamine + H2O <=> AMP + Diphosphate + L-Asparagine + L-Glutamate (R00578, EC 6.3.5.4). Catalysed by asparagine synthase (glutamine-hydrolysing): asnB (JW886_00805), asnB (JW886_02695).
* L-Glutamate => L-Glutamine. ATP + L-Glutamate + Ammonia <=> ADP + Orthophosphate + L-Glutamine (R00253, EC 6.3.1.2). Catalysed by glutamine synthetase: glnA (JW886_00695).
* Glycine <=> L-Serine. 5,10-Methylenetetrahydrofolate + Glycine + H2O <=> Tetrahydrofolate + L-Serine (R00945, EC 2.1.2.1). Catalysed by glycine hydroxymethyltransferase: JW886_03515.
* L-Serine => Pyruvate. L-Serine <=> Pyruvate + Ammonia (R00220, EC 4.3.1.17). Catalysed by L-serine dehydratase: sdaAB (JW886_04480), sdaAA (JW886_04485).
* 2-Oxoglutarate <=> L-Glutamate. L-Alanine + 2-Oxoglutarate <=> Pyruvate + L-Glutamate (R00258, EC 2.6.1.2). Catalysed by alanine-synthesizing transaminase: JW886_01775.
* (S)-1-Pyrroline-5-carboxylate => L-Proline. L-Proline + NAD+ <=> (S)-1-Pyrroline-5-carboxylate + NADH + H+ (R01248, EC 1.5.1.2). Catalysed by pyrroline-5-carboxylate reductase: JW886_08865.
* O-Phospho-L-serine => L-Cysteine. O-Phospho-L-serine + Hydrogen sulfide <=> L-Cysteine + Orthophosphate (R07274, EC 2.5.1.47). Catalysed by cysteine synthase: cysK.
* L-Histidinol => L-Histidine. L-Histidinol + 2 NAD+ + H2O <=> L-Histidine + 2 NADH + 2 H+ (R01158, EC 1.1.1.23). Catalysed by histidinol dehydrogenase: hisD.
* L-Leucine <=> 4-Methyl-2-oxopentanoate. L-Leucine + 2-Oxoglutarate <=> 4-Methyl-2-oxopentanoate + L-Glutamate (R01090, EC 2.6.1.42). Catalysed by branched-chain amino acid aminotransferase: JW886_06170.

Modules complete in this genome
* Serine biosynthesis, glycerate-3P => serine (M00020)
* Cysteine biosynthesis, serine => cysteine (M00021)
* Tryptophan biosynthesis, chorismate => tryptophan (M00023)
* Histidine biosynthesis, PRPP => histidine (M00026)
* Glycolysis, core module involving three-carbon compounds (M00002)
* PRPP biosynthesis, ribose-5P => PRPP (M00005)
* Proline biosynthesis, glutamate => proline (M00015)
* Threonine biosynthesis, aspartate => homoserine => threonine (M00018)
* Arginine biosynthesis, ornithine => arginine (M00844)
